A KEGG organism pathway
Organism: Nocardioides sp. LMS-CY (Prokaryotes > Bacteria > Actinomycetota > Nocardioides)
Genes are placed on KEGG's reference pathway by orthology. The organism may not use every step.
Only part of this genome's gene assignments is listed here.

Reactions:
Acetyl-CoA <=> Acetoacetyl-CoA. 2 Acetyl-CoA <=> CoA + Acetoacetyl-CoA (R00238, EC 2.3.1.9). Catalysed by acetyl-CoA C-acetyltransferase: KM427_09235.
D-Glyceraldehyde 3-phosphate + Pyruvate <=> 1-Deoxy-D-xylulose 5-phosphate. Pyruvate + D-Glyceraldehyde 3-phosphate <=> 1-Deoxy-D-xylulose 5-phosphate + CO2 (R05636, EC 2.2.1.7). Catalysed by 1-deoxy-D-xylulose-5-phosphate synthase: dxs (KM427_12050).
2-Phospho-4-(cytidine 5'-diphospho)-2-C-methyl-D-erythritol => 2-C-Methyl-D-erythritol 2,4-cyclodiphosphate. 2-Phospho-4-(cytidine 5'-diphospho)-2-C-methyl-D-erythritol <=> 2-C-Methyl-D-erythritol 2,4-cyclodiphosphate + CMP (R05637, EC 4.6.1.12). Catalysed by 2-C-methyl-D-erythritol 2,4-cyclodiphosphate synthase: ispF (KM427_22355).
2-C-Methyl-D-erythritol 2,4-cyclodiphosphate => 1-Hydroxy-2-methyl-2-butenyl 4-diphosphate. 2-C-Methyl-D-erythritol 2,4-cyclodiphosphate + 2 Reduced ferredoxin <=> 1-Hydroxy-2-methyl-2-butenyl 4-diphosphate + H2O + 2 Oxidized ferredoxin (R08689, EC 1.17.7.1). Catalysed by (E)-4-hydroxy-3-methylbut-2-enyl-diphosphate synthase: ispG (KM427_10250).
2-C-Methyl-D-erythritol 2,4-cyclodiphosphate => 1-Hydroxy-2-methyl-2-butenyl 4-diphosphate. 1-Hydroxy-2-methyl-2-butenyl 4-diphosphate + H2O + Oxidized flavodoxin <=> 2-C-Methyl-D-erythritol 2,4-cyclodiphosphate + Reduced flavodoxin (R10859, EC 1.17.7.3). Catalysed by (E)-4-hydroxy-3-methylbut-2-enyl-diphosphate synthase: ispG.

Name of this pathway: Terpenoid backbone biosynthesis - Nocardioides sp. LMS-CY
KEGG pathway nocl00900
Class: Metabolism > Metabolism of terpenoids and polyketides

Terpenoids, also known as isoprenoids, are a large class of natural products consisting of isoprene (C5) units. There are two biosynthetic pathways, the mevalonate pathway and the non-mevalonate pathway or the MEP/DOXP pathway, for the terpenoid building blocks: isopentenyl diphosphate (IPP) and dimethylallyl diphosphate (DMAPP). The action of prenyltransferases then generates higher-order building blocks: geranyl diphosphate (GPP), farsenyl diphosphate (FPP), and geranylgeranyl diphosphate (GGPP), which are the precursors of monoterpenoids (C10), sesquiterpenoids (C15), and diterpenoids (C20), respectively. Condensation of these building blocks gives rise to the precursors of sterols (C30) and carotenoids (C40). The MEP/DOXP pathway is absent in higher animals and fungi, but in green plants the MEP/DOXP and mevalonate pathways co-exist in separate cellular compartments. The MEP/DOXP pathway, operating in the plastids, is responsible for the formation of essential oil monoterpenes and linalyl acetate, some sesquiterpenes, diterpenes, and carotenoids and phytol. The mevalonate pathway, operating in the cytosol, gives rise to triterpenes, sterols, and most sesquiterpenes.
